PWY-8440 in an organism or community that the file does not name
Subsystem of filtered-Reactions.tbl (DriesClose/Validation-PaRMMoSaHN), a genome-scale metabolic model of an organism or community that the file does not name. It holds 15 reactions and 7 genes.

- Phosphate + Adenosine <-> Adenine + Ribose 1-phosphate in the cytosol. Adenosine:phosphate alpha-D-ribosyltransferase (EC 2.4.2.1), encoded by EGBHEG_10585 or EGBHEG_10700 or EGBHEG_16100.
- Phosphate + Deoxyadenosine <-> Adenine + deoxyribose-1-phosphate in the cytosol. Deoxyadenosine:orthophosphate ribosyltransferase (EC 2.4.2.1), encoded by EGBHEG_10585 or EGBHEG_10700 or EGBHEG_16100.
- Phosphate + Deoxyguanosine <-> Guanine + deoxyribose-1-phosphate in the cytosol. Deoxyguanosine:orthophosphate ribosyltransferase (EC 2.4.2.1), encoded by EGBHEG_10585 or EGBHEG_10700 or EGBHEG_16100.
- Phosphate + Guanosine <-> Ribose 1-phosphate + Guanine in the cytosol. guanosine:phosphate alpha-D-ribosyltransferase (EC 2.4.2.1), encoded by EGBHEG_10585 or EGBHEG_10700 or EGBHEG_16100.
- Phosphate + Inosine <-> Ribose 1-phosphate + HYXN in the cytosol. inosine:phosphate alpha-D-ribosyltransferase (EC 2.4.2.1), encoded by EGBHEG_10585 or EGBHEG_10700 or EGBHEG_16100.
- Phosphate + Deoxyinosine <-> HYXN + deoxyribose-1-phosphate in the cytosol. Deoxyinosine:orthophosphate ribosyltransferase (EC 2.4.2.1), encoded by EGBHEG_10585 or EGBHEG_10700 or EGBHEG_16100.
- Phosphate + Deoxyuridine <-> Uracil + deoxyribose-1-phosphate in the cytosol. deoxyuridine:orthophosphate 2-deoxy-D-ribosyltransferase (EC 2.4.2.1), encoded by EGBHEG_10585 or EGBHEG_10700 or EGBHEG_16100.
- Phosphate + Nebularine <-> Ribose 1-phosphate + Purine in the cytosol. purine-nucleoside:phosphate ribosyltransferase (EC 2.4.2.1), encoded by EGBHEG_10585 or EGBHEG_10700 or EGBHEG_16100.
- NAD + 1,2-Ethanediol <-> H+ + NADH + Glycolaldehyde in the cytosol. 1,2-Ethanediol:NAD+ oxidoreductase (EC 1.1.1.77), encoded by EGBHEG_02120 or EGBHEG_09470 or EGBHEG_22150 or EGBHEG_23635.
- NAD + 1,2-Propanediol <-> H+ + NADH + L-Lactaldehyde in the cytosol. Propane-1,2-diol:NAD+ oxidoreductase (EC 1.1.1.77), encoded by EGBHEG_02120 or EGBHEG_09470 or EGBHEG_22150 or EGBHEG_23635.
- NAD + (2S)-propane-1,2-diol <-> H+ + NADH + L-Lactaldehyde in the cytosol. (S)-Propane-1,2-diol:NAD+ oxidoreductase (EC 1.1.1.77), encoded by EGBHEG_02120 or EGBHEG_09470 or EGBHEG_22150 or EGBHEG_23635.
- Phosphate + N-Ribosylnicotinamide -> H+ + Ribose 1-phosphate + Nicotinamide in the cytosol. N-Ribosylnicotinamide:orthophosphate ribosyltransferase (EC 2.4.2.1), encoded by EGBHEG_10585 or EGBHEG_10700 or EGBHEG_16100.
- Phosphate + Nicotinate D-ribonucleoside -> H+ + Ribose 1-phosphate + Niacin in the cytosol. Nicotinate D-ribonucleoside:orthophosphate ribosyltransferase (EC 2.4.2.1), encoded by EGBHEG_10585 or EGBHEG_10700 or EGBHEG_16100.
- Phosphate + Xanthosine -> Ribose 1-phosphate + XAN in the cytosol. Xanthosine:orthophosphate ribosyltransferase (EC 2.4.2.1), encoded by EGBHEG_10585 or EGBHEG_10700 or EGBHEG_16100.
- NAD + (R)-1,2-Propanediol <-> H+ + NADH + D-Lactaldehyde in the cytosol. (R)-Propane-1,2-diol:NAD+ oxidoreductase (EC 1.1.1.77), encoded by EGBHEG_02120 or EGBHEG_09470 or EGBHEG_22150 or EGBHEG_23635.